A KEGG organism pathway
Organism: Leclercia sp. Colony189 (Prokaryotes > Bacteria > Enterobacteria > Leclercia)
Derived from the reference map by orthology, which does not show that the pathway is active here.

Genes:
* GNG29_05320: beta-galactosidase [K01190; EC 3.2.1.23]
* GNG29_12005: glycoside hydrolase family 2 [K01192; EC 3.2.1.25]
* GNG29_02670: family 20 glycosylhydrolase [K12373; EC 3.2.1.52]

Name of this pathway: Other glycan degradation - Leclercia sp. Colony189
KEGG pathway ler00511
Class: Metabolism > Glycan biosynthesis and metabolism
